One subsystem of Model Exported from COBRA Toolbox (emilpaulitz/PCM), a genome-scale metabolic model of an organism or community that the file does not name: 25 reactions and 50 genes.

- NAD+ + L-Proline <=> NADH + 2 H+, proton + (S)-1-pyrroline-5-carboxylate in the chloroplast. L-proline:NAD+ 5-oxidoreductase (EC 1.5.1.2), no gene assigned.
- N-(L-Arginino)succinate <=> L-Arginine + 2 H+, proton + Fumarate in the chloroplast. 2-(Nomega-L-arginino)succinate arginine-lyase (fumarate-forming) (EC 4.3.2.1), encoded by HYC85_008230.
- NADPH + O2, oxygen + L-Arginine + H+, proton => H2O, water + NADP+ + N(omega)-Hydroxyarginine in the chloroplast. L-arginine,NADPH:oxygen oxidoreductase (N-(omega)-hydroxyarginine-forming) (EC 1.14.13.39), encoded by HYC85_001054.
- H2O, water + Glutamine => Ammonia + Glutamate in the chloroplast. L-glutamine amidohydrolase (EC 1.4.7.1, 2.6.1.85, 6.3.4.2, 6.3.5.5), encoded by lcl_JACBKZ010000001.1_prot_KAF5960068.1_1152 or lcl_JACBKZ010000006.1_prot_KAF5947539.1_383.
- alpha-Ketoglutarate, 2-Oxoglutarate + L-Alanine <=> Pyruvate + Glutamate in the chloroplast. L-alanine:2-oxoglutarate aminotransferase (EC 2.6.1.2), encoded by lcl_JACBKZ010000001.1_prot_KAF5959947.1_1031 or lcl_JACBKZ010000007.1_prot_KAF5945152.1_187 or lcl_JACBKZ010000010.1_prot_KAF5940079.1_297 or lcl_JACBKZ010000014.1_prot_KAF5931665.1_172.
- alpha-Ketoglutarate, 2-Oxoglutarate + Aspartate <=> Glutamate + Oxaloacetate in the chloroplast. L-Aspartate:2-oxoglutarate aminotransferase (EC 2.6.1.1), encoded by lcl_JACBKZ010000011.1_prot_KAF5938336.1_28.
- Glutamate + H+, proton + N-Acetylornithine => L-Ornithine + N-Acetyl-L-glutamate in the chloroplast. N2-Acetyl-L-ornithine:L-glutamate N-acetyltransferase (EC 2.3.1.35), no gene assigned.
- L-Ornithine + Carbamoyl phosphate <=> Orthophosphate + L-Citrulline in the chloroplast. Carbamoyl-phosphate:L-ornithine carbamoyltransferase (EC 2.1.3.3), encoded by lcl_JACBKZ010000009.1_prot_KAF5943014.1_1614.
- Adenosine 5-triphosphate + Aspartate + L-Citrulline => Diphosphate, Pyrophosphate + Adenosine 5-monophosphate + N-(L-Arginino)succinate in the chloroplast. L-Citrulline:L-aspartate ligase (AMP-forming) (EC 6.3.4.5), encoded by lcl_JACBKZ010000014.1_prot_KAF5932997.1_1504.
- alpha-Ketoglutarate, 2-Oxoglutarate + L-Ornithine + H+, proton <=> Glutamate + L-glutamic in the chloroplast. L-ornithine:2-oxo-acid aminotransferase (EC 2.6.1.13), no gene assigned. Evidence and GPR from Uniprot or BRENDA
- alpha-Ketoglutarate, 2-Oxoglutarate + H+, proton + N-Acetylornithine <=> Glutamate + N-Acetyl-L-glutamate 5-semialdehyde in the chloroplast. N2-Acetyl-L-ornithine:2-oxoglutarate aminotransferase (EC 2.6.1.11), encoded by HYC85_004408 or HYC85_028459.
- alpha-Ketoglutarate, 2-Oxoglutarate + H+, proton + L-erythro-4-Hydroxyglutamate <=> Glutamate + (4R)-4-Hydroxy-2-oxoglutarate in the chloroplast. L-erythro-4-hydroxyglutamate:2-oxoglutarate aminotransferase (EC 2.6.1.1), encoded by lcl_JACBKZ010000011.1_prot_KAF5938336.1_28.
- H2O, water + NAD+ + Glutamate <=> NADH + Ammonia + alpha-Ketoglutarate, 2-Oxoglutarate + H+, proton in the chloroplast. L-glutamate:NAD+ oxidoreductase (deaminating) (EC 1.4.1.14, 1.4.1.2, 1.4.1.3), encoded by lcl_JACBKZ010000001.1_prot_KAF5960068.1_1152 or lcl_JACBKZ010000006.1_prot_KAF5947539.1_383. Imported from aragem model, gpr from Uniprot
- Adenosine 5-triphosphate + H+, proton + N-Acetyl-L-glutamate <=> Adenosine 5-diphosphate + N-Acetyl-L-glutamate 5-phosphate in the chloroplast. ATP:N-acetyl-L-glutamate 5-phosphotransferase (EC 2.7.2.8), encoded by HYC85_027542.
- NADP+ + Orthophosphate + H+, proton + N-Acetyl-L-glutamate 5-semialdehyde <=> NADPH + N-Acetyl-L-glutamate 5-phosphate in the chloroplast. N-acetyl-L-glutamate-5-semialdehyde:NADP+ 5-oxidoreductase (phosphrylating) (EC 1.2.1.38), no gene assigned.
- L-glutamic <=> H2O, water + H+, proton + (S)-1-pyrroline-5-carboxylate in the chloroplast. (spontaneous), no gene assigned.
- H2O, water + 2 Adenosine 5-triphosphate + Glutamine + Bicarbonate => 2 Adenosine 5-diphosphate + Orthophosphate + Glutamate + 2 H+, proton + Carbamoyl phosphate in the chloroplast. CBP synthase (EC 6.3.5.5), encoded by lcl_JACBKZ010000003.1_prot_KAF5954104.1_819 and At3g27740. KEGG R00575.
- 3 NADPH + 4 O2, oxygen + 2 L-Arginine + 3 H+, proton => 4 H2O, water + 3 NADP+ + 2 L-Citrulline + 2 Nitric oxide in the chloroplast. L-arginine,NADPH:oxygen oxidoreductase (nitric-oxide-forming) (EC 1.14.13.39), encoded by HYC85_001054.
- H2O, water + 2 Adenosine 5-triphosphate + CO2, carbon dioxide + Ammonia => 2 Adenosine 5-diphosphate + Orthophosphate + 3 H+, proton + Carbamoyl phosphate in the chloroplast. carbon-dioxide:ammonia ligase (ADP-forming,carbamate-phosphorylating) (EC 6.3.4.16), encoded by lcl_JACBKZ010000003.1_prot_KAF5954104.1_819. Imported from aragem model, gpr from Uniprot
- NADPH + 2 O2, oxygen + H+, proton + 2 N(omega)-Hydroxyarginine => 2 H2O, water + NADP+ + 2 L-Citrulline + 2 Nitric oxide in the chloroplast. N-(omega)-Hydroxyarginine,NADPH:oxygen oxidoreductase (nitric-oxide-forming) (EC 1.14.13.39), encoded by HYC85_001054.
- H2O, water + NAD+ + 4-Aminobutyraldehyde => NADH + H+, proton + 4-Aminobutanoate in the chloroplast. 4-aminobutanal:NAD+ 1-oxidoreductase; (EC 1.2.1.19, 1.2.1.3), encoded by lcl_JACBKZ010000002.1_prot_KAF5957591.1_1383. Imported from aragem model, gpr from Uniprot
- H2O, water + H+, proton + 4-Guanidinobutanamide => Ammonia + 4-Guanidinobutanoate in the chloroplast. 4-guanidinobutanamide amidohydrolase (EC 3.5.1.4), encoded by GRMZM2G022192_T01.CDS or GRMZM5G819320_T01.CDS or GRMZM2G022192_T03.CDS or GRMZM5G819320_T02.CDS or GRMZM2G022192_T02.CDS or GRMZM2G443495_T02.CDS or GRMZM2G053466_T07.CDS or GRMZM2G169087_T01.CDS or GRMZM2G117614_T01.CDS or GRMZM2G053466_T08.CDS or GRMZM2G117614_T04.CDS or GRMZM2G111309_T01.CDS or GRMZM2G053466_T04.CDS or GRMZM2G443495_T04.CDS or GRMZM2G443495_T05.CDS or GRMZM2G159542_T02.CDS or GRMZM2G117614_T03.CDS or GRMZM2G443495_T01.CDS or GRMZM2G053466_T03.CDS or GRMZM2G159542_T01.CDS or GRMZM2G053466_T01.CDS or GRMZM2G053466_T02.CDS or GRMZM2G103825_T01.CDS or GRMZM2G023023_T01.CDS or GRMZM2G053466_T06.CDS or GRMZM2G443495_T03.CDS or GRMZM2G117614_T02.CDS or GRMZM2G053466_T05.CDS. Evidence and GPR from Uniprot or BRENDA
- H2O, water + 4-(L-gamma-Glutamylamino)butanoate => Glutamate + H+, proton + 4-Aminobutanoate in the chloroplast. 4-(gamma-L-glutamylamino)butanoate amidohydrolase (EC 3.5.1.94), encoded by Potri.T063800 or Potri.010G120600 or Potri.017G118600. Evidence and GPR from Uniprot or BRENDA
- H2O, water + N-Acetylornithine => Acetate + L-Ornithine + H+, proton in the chloroplast. N2-acetyl-L-ornithine amidohydrolase (EC 3.5.1.14, 3.5.1.16), encoded by Potri.001G143200 or Potri.003G091100. Evidence and GPR from Uniprot or BRENDA
- (4R)-4-Hydroxy-2-oxoglutarate => Pyruvate + H+, proton + Glyoxylate in the chloroplast. 4-hydroxy-2-oxoglutarate glyoxylate-lyase (pyruvate-forming) (EC 4.1.3.16), encoded by unknown gene. Evidence and GPR from Uniprot or BRENDA

Genes: lcl_JACBKZ010000001.1_prot_KAF5960068.1_1152, lcl_JACBKZ010000006.1_prot_KAF5947539.1_383, lcl_JACBKZ010000001.1_prot_KAF5959947.1_1031, lcl_JACBKZ010000007.1_prot_KAF5945152.1_187, lcl_JACBKZ010000010.1_prot_KAF5940079.1_297, lcl_JACBKZ010000014.1_prot_KAF5931665.1_172, lcl_JACBKZ010000011.1_prot_KAF5938336.1_28, HYC85_008230, lcl_JACBKZ010000009.1_prot_KAF5943014.1_1614, lcl_JACBKZ010000014.1_prot_KAF5932997.1_1504, HYC85_004408, HYC85_028459, HYC85_027542, lcl_JACBKZ010000003.1_prot_KAF5954104.1_819, At3g27740, HYC85_001054, lcl_JACBKZ010000002.1_prot_KAF5957591.1_1383, GRMZM2G022192_T01.CDS, GRMZM5G819320_T01.CDS, GRMZM2G022192_T03.CDS, GRMZM5G819320_T02.CDS, GRMZM2G022192_T02.CDS, GRMZM2G443495_T02.CDS, GRMZM2G053466_T07.CDS, GRMZM2G169087_T01.CDS, GRMZM2G117614_T01.CDS, GRMZM2G053466_T08.CDS, GRMZM2G117614_T04.CDS, GRMZM2G111309_T01.CDS, GRMZM2G053466_T04.CDS, GRMZM2G443495_T04.CDS, GRMZM2G443495_T05.CDS, GRMZM2G159542_T02.CDS, GRMZM2G117614_T03.CDS, GRMZM2G443495_T01.CDS, GRMZM2G053466_T03.CDS, GRMZM2G159542_T01.CDS, GRMZM2G053466_T01.CDS, GRMZM2G053466_T02.CDS, GRMZM2G103825_T01.CDS, GRMZM2G023023_T01.CDS, GRMZM2G053466_T06.CDS, GRMZM2G443495_T03.CDS, GRMZM2G117614_T02.CDS, GRMZM2G053466_T05.CDS, Potri.T063800, Potri.010G120600, Potri.017G118600, Potri.001G143200, Potri.003G091100

Subsystem: Arginine and proline metabolism